Roseibacterium-elongatum (paromita98/RECONSTRUCTION-OF-GENOME-SCALE-METABOLIC-MODEL): mandelate degradation I
Organism: Roseicyclus elongatus
16 reactions and 8 genes.

1. 4-Hydroxybenzoylformate carboxy-lyase (rxn01933_c0), EC 4.1.1.7
   H+ + 4-Hydroxybenzoylformate -> CO2 + p-Hydroxybenzaldehyde  (cytosol)
   KEGG R02672; MetaNetX MNXR107657

2. 4-hydroxybenzaldehyde:NAD+ oxidoreductase (rxn00957_c0), EC 1.2.1.28
   H2O + NAD + p-Hydroxybenzaldehyde <-> 2 H+ + NADH + 4-Hydroxybenzoate  (cytosol)
   Genes: NZ_CP004372_1_1262286_1260907 or NZ_CP004372_1_2198510_2197071 or NZ_CP004372_1_3537400_3535985 or NZ_CP004372_1_561563_560139 or NZ_CP004372_1_776110_774680
   KEGG R01293; MetaNetX MNXR105209

3. 4-Hydroxybenzaldehyde:NADP+ oxidoreductase (rxn00958_c0), EC 1.2.1.7
   H2O + NADP + p-Hydroxybenzaldehyde <-> 2 H+ + NADPH + 4-Hydroxybenzoate  (cytosol)
   KEGG R01294; MetaNetX MNXR106904

4. mandelate racemase (rxn02688_c0), EC 5.1.2.2
   (S)-Mandelate <-> (R)-Mandelate  (cytosol)
   KEGG R03791; MetaNetX MNXR108427

5. (S)-4-Hydroxymandelate racemase (rxn02904_c0), EC 5.1.2.2
   (S)-4-Hydroxymandelate <-> (R)-4-Hydroxymandelate  (cytosol)
   KEGG R04161; MetaNetX MNXR108699

6. p-Methylbenzaldehyde:NADP+ oxidoreductase (rxn03601_c0), EC 1.2.1.28
   H2O + NADP + p-Tolualdehyde <-> 2 H+ + NADPH + Toluate  (cytosol)
   Genes: NZ_CP004372_1_1262286_1260907 or NZ_CP004372_1_2198510_2197071 or NZ_CP004372_1_3537400_3535985
   KEGG R05289; MetaNetX MNXR109459

7. Benzaldehyde dehydrogenase (rxn12782_c0), EC 1.2.1.7
   H2O + NAD + p-Tolualdehyde <-> 2 H+ + NADH + Toluate  (cytosol)
   MetaNetX MNXR95031

8. rxn03934 (rxn03934_c0), EC 1.2.1.28
   H2O + NADP + o-Tolualdehyde <-> 2 H+ + NADPH + o-Toluate  (cytosol)
   Genes: NZ_CP004372_1_1262286_1260907 or NZ_CP004372_1_2198510_2197071 or NZ_CP004372_1_3537400_3535985
   KEGG R05663; MetaNetX MNXR109745

9. rxn03935 (rxn03935_c0), EC 1.2.1.28
   H2O + NADP + m-Tolualdehyde <-> 2 H+ + NADPH + m-toluate  (cytosol)
   Genes: NZ_CP004372_1_1262286_1260907 or NZ_CP004372_1_2198510_2197071 or NZ_CP004372_1_3537400_3535985
   KEGG R05664; MetaNetX MNXR109746

10. Benzaldehyde dehydrogenase (rxn12781_c0), EC 1.2.1.7
   H2O + NAD + m-Tolualdehyde <-> 2 H+ + NADH + m-toluate  (cytosol)
   MetaNetX MNXR94915

11. (S)-2-hydroxy-2-phenylacetate:acceptor 2-oxidoreductase (rxn07479_c0), EC 1.1.99.31
   H+ + FMN + (S)-Mandelate -> Benzoylformate + FMNH2  (cytosol)
   Genes: NZ_CP004372_1_423636_424754
   KEGG R07664; MetaNetX MNXR111259

12. benzoylformate carboxy-lyase (benzaldehyde-forming) (rxn01294_c0), EC 4.1.1.7
   H+ + Benzoylformate -> CO2 + Benzaldehyde  (cytosol)
   KEGG R01764; MetaNetX MNXR107162

13. Benzaldehyde:NAD+ oxidoreductase (rxn01032_c0), EC 1.2.1.29
   H2O + NAD + Benzaldehyde <-> 2 H+ + NADH + Benzoate  (cytosol)
   Genes: NZ_CP004372_1_1262286_1260907 or NZ_CP004372_1_2198510_2197071 or NZ_CP004372_1_3537400_3535985 or NZ_CP004372_1_561590_560148 or NZ_CP004372_1_776143_774692
   KEGG R01419, R01486; MetaNetX MNXR96365

14. benzaldehyde:NADP+ oxidoreductase (rxn01033_c0), EC 1.2.1.7
   H2O + NADP + Benzaldehyde <-> 2 H+ + NADPH + Benzoate  (cytosol)
   KEGG R01420; MetaNetX MNXR106982

15. 3-hydroxybenzaldehyde:NADP+ oxidoreductase (rxn07481_c0), EC 1.2.1.7
   H2O + NADP + 3-Hydroxybenzaldehyde <-> 2 H+ + NADPH + 3-Hydroxybenzoate  (cytosol)
   KEGG R07666; MetaNetX MNXR111261

16. 3-hydroxybenzaldehyde:NAD+ oxidoreductase (rxn07482_c0), EC 1.2.1.28
   H2O + NAD + 3-Hydroxybenzaldehyde <-> 2 H+ + NADH + 3-Hydroxybenzoate  (cytosol)
   Genes: NZ_CP004372_1_1262286_1260907 or NZ_CP004372_1_2198510_2197071 or NZ_CP004372_1_3537400_3535985 or NZ_CP004372_1_561563_560139 or NZ_CP004372_1_776110_774680
   KEGG R07667; MetaNetX MNXR111262